fatty acid beta-oxidation II (peroxisome) in an organism or community that the file does not name
Subsystem of output_pathwaytools_CFT073 (PaulineGHG/aucomana), a genome-scale metabolic model of an organism or community that the file does not name. It holds 3 reactions and 4 genes.

reaction | equation | compartment | EC | gene rule | PMID
ACYLCOASYN-RXN: 2,3,4-saturated fatty acyl-CoA synthetase | a 2,3,4-saturated fatty acid + coenzyme A + ATP => a 2,3,4-saturated fatty acyl CoA + diphosphate + AMP | cytosol | - | c2209 | -
ENOYL-COA-HYDRAT-RXN: Putative crotonase | a (2E)-2-enoyl-CoA + H2O => a 2,3,4-saturated (3S)-3-hydroxyacyl-CoA | cytosol | - | c5023 | -
KETOACYLCOATHIOL-RXN: Probable 3-ketoacyl-CoA thiolase | coenzyme A + a 2,3,4-saturated 3-oxoacyl-CoA => a 2,3,4-saturated fatty acyl CoA + acetyl-CoA | cytosol | - | (c4792) or (c2887) | -